N-glycan degradation in Enterococcus faecium LCT EF258
Subsystem of AGORA2 Enterococcus faecium LCT EF258, a genome-scale metabolic model of Enterococcus faecium LCT EF258, version 2.01. It holds 6 reactions and 11 genes.

- alpha-L-Fucoside + H2O ⇌ L-fucose + alcohol in the cytosol. alpha-L-fucoside fucohydrolase, encoded by WP_025477972.1.
- CMP-N-acetyl-beta-neuraminate(2-) + alpha-N-acetylneuraminosyl-(2->3)-beta-D-galactosyl-(1->4)-beta-D-glucosylceramide(1-) ⇌ CMP + GD3 + H+ in the cytosol. CMP-N-acetylneuraminate:alpha-N-acetylneuraminyl-2,3-beta-D-galactoside alpha-2,8-N-acetylneuraminyltransferase, encoded by D449_RS0110885.
- alpha-N-Acetylneuraminyl-2,3-beta-D-galactosyl-R + CMP-N-acetyl-beta-neuraminate(2-) ⇌ alpha-N-Acetylneuraminyl-2,8-alpha-N-acetylneuraminyl-2,3-beta-D- galactosyl-R + CMP + H+ in the cytosol. CMP-N-acetylneuraminate:alpha-N-acetylneuraminyl-2,3-beta-D-galactoside alpha-2,8-N-acetylneuraminyltransferase, encoded by D449_RS0110885.
- N-acetylneuraminate + GT1b ⇌ GQ1 + H2O in the cytosol. Acylneuraminyl hydrolase, encoded by D449_RS0102380 or WP_002336091.1 or D449_RS0110610 or WP_002335587.1 or D449_RS0105635 or D449_RS0103780.
- N-acetylneuraminate + D-galactosyl-N-acylsphingosine + H+ ⇌ N-Acetylneuraminyl-Galactosylceramide + H2O in the cytosol. Acylneuraminyl hydrolase, encoded by WP_002336091.1 or D449_RS0110610 or D449_RS0102380 or WP_002335587.1 or D449_RS0105635 or D449_RS0103780.
- ganglioside GM1 + H2O ⇌ N-Acetyl-D-galactosaminyl-1,4-beta-N-acetylneuraminyl-2,3-alpha-D- galactosyl-1,4-beta-D-glucosylceramide + D-Galactose in the cytosol. D-Galactosyl-N-acetyl-D-galactosaminyl-(N-acetylneuraminyl)-D- galactosyl-D-glucosylceramide galactohydrolase, encoded by WP_025477979.1 or WP_002290563.1 or WP_016853236.1.